# De Novo Triacylglycerol Biosynthesis TG(22:1(13Z)/24:0/24:1(15Z)) (SMP0077065, PW078081)

Organism: Bos taurus
Category: Metabolic

## Description
A triglyceride (TG, triacylglycerol, TAG, or triacylglyceride) is an ester derived from glycerol and three fatty acids. Triglycerides are the main constituents of body fat in humans and other animals, as well as vegetable fat. They are also present in the blood to enable the bidirectional transference of adipose fat and blood glucose from the liver, and are a major component of human skin oils (Wikipedia). De novo biosynthesis of triglycerides is also known as the phosphatidic acid pathway, and it is mainly associated with the liver and adipose tissue. All membrane-localized enzymes are coloured dark green in the image. First, dihydroxyacetone phosphate (or glycerone phosphate) from glycolysis is used by the cytosolic enzyme glycerol-3-phosphate dehydrogenase [NAD(+)] to synthesize sn-glycerol 3-phosphate. Second, the mitochondrial outer membrane enzyme glycerol-3-phosphate acyltransferase esterifies an acyl-group to the sn-1 position of sn-glycerol 3-phosphate to form 1-acyl-sn-glycerol 3-phosphate (lysophosphatidic acid or LPA). The next three steps are localized to the endoplasmic reticulum membrane. The enzyme 1-acyl-sn-glycerol-3-phosphate acyltransferase converts LPA into phosphatidic acid (1,2-diacyl-sn-glycerol 3-phosphate) by esterifying an acyl-group to the sn-2 position of the glycerol backbone. Next, magnesium-dependent phosphatidate phosphatase catalyzes the conversion of phosphatidic acid into diacylglycerol. Last, the enzyme diacylglycerol O-acyltransferase synthesizes triacylglycerol from diacylglycerol and a fatty acyl-CoA.

## Steps
1. NADH + Dihydroxyacetone phosphate + Hydrogen Ion => NAD + Glycerol 3-phosphate; catalysed by Glycerol-3-phosphate dehydrogenase [NAD(+)], cytoplasmic (GPD1)
2. Glycerol 3-phosphate + Erucoyl-CoA => Coenzyme A + LPA(22:1(13Z)/0:0); catalysed by Dihydroxyacetone phosphate acyltransferase (GNPAT)
3. Transport: LPA(22:1(13Z)/0:0) [Mitochondrial Outer Membrane] => LPA(22:1(13Z)/0:0) [Endoplasmic Reticulum Membrane]
4. LPA(22:1(13Z)/0:0) + Tetracosanoyl-CoA => Coenzyme A + PA(22:1(13Z)/24:0); catalysed by 1-acyl-sn-glycerol-3-phosphate acyltransferase alpha (AGPAT1)
5. Water + PA(22:1(13Z)/24:0) => DG(22:1(13Z)/24:0/0:0) + Phosphate; catalysed by Lipin 1 (LPIN1)
6. DG(22:1(13Z)/24:0/0:0) + Nervonoyl-CoA => Coenzyme A + TG(22:1(13Z)/24:0/24:1(15Z)); catalysed by Diacylglycerol O-acyltransferase 1 (DGAT1)

## Linked pathways
Glycolysis via Dihydroxyacetone phosphate

## Proteins
Glycerol-3-phosphate dehydrogenase [NAD(+)], cytoplasmic (GPD1, Q5EA88); Dihydroxyacetone phosphate acyltransferase (GNPAT, A4IF87); Lipin 1 (LPIN1, E1BPE8); Diacylglycerol O-acyltransferase 1 (DGAT1, Q8MK44); 1-acyl-sn-glycerol-3-phosphate acyltransferase alpha (AGPAT1, Q95JH2)

## Metabolites
Coenzyme A; DG(22:1(13Z)/24:0/0:0); Dihydroxyacetone phosphate; Erucoyl-CoA; Glycerol 3-phosphate; Hydrogen Ion; LPA(22:1(13Z)/0:0); NAD; NADH; Nervonoyl-CoA; PA(22:1(13Z)/24:0); Phosphate; TG(22:1(13Z)/24:0/24:1(15Z)); Tetracosanoyl-CoA; Water